1403335.5 (emmamglass/PATHGENN): One carbon pool by folate
Organism: Porphyromonas gingivalis 381
15 reactions and 11 genes.
The model file names no subsystems; reactions are grouped by the subsystem or pathway that their identifiers have in BiGG, VMH, KEGG or MetaCyc, so a group may be only a fragment of its pathway.
Identifiers like pgn:PGN_1633 are KEGG genes, often of other species, which seem to stand in for this genome's matching genes.

- 5-Formyltetrahydrofolate + L-Glutamate => N-Formyl-L-glutamate + H+ + Tetrahydrofolate in the cytosol. 5-Formyltetrahydrofolate:L-glutamate N-formiminotransferase (EC 2.1.2.5), encoded by pgn:PGN_1633 or mgk:FSB76_22990.
- L-Methionyl-tRNA + 10-Formyltetrahydrofolate <=> N-Formylmethionyl-tRNA + H+ + Tetrahydrofolate in the cytosol. 10-Formyltetrahydrofolate:L-methionyl-tRNA N-formyltransferase (EC 2.1.2.9), encoded by thep:DYI95_004580 or pgn:PGN_1969.
- 2 H+ + Tetrahydrofolate + N-Formyl-GAR <=> H2O + 5-10-Methenyltetrahydrofolate + GAR in the cytosol. N2-Formyl-N1-(5-phospho-D-ribosyl)glycinamide formyltransferase (EC 2.1.2.2), encoded by pgn:PGN_1706.
- H+ + 10-Formyltetrahydrofolate <=> 5-10-Methenyltetrahydrofolate + H2O in the cytosol. Methenyltetrahydrofolate Cyclohydrolase (EC 3.5.4.9), encoded by pgn:PGN_1206.
- NADPH + 5-10-Methenyltetrahydrofolate <=> NADP + 5-10-Methylenetetrahydrofolate in the cytosol. Methylenetetrahydrofolate Dehydrogenase (Nadp+) (EC 1.5.1.5), encoded by pgn:PGN_1206.
- 2 H+ + 5-Formiminotetrahydrofolate <=> NH3 + 5-10-Methenyltetrahydrofolate in the cytosol. 5-Formiminotetrahydrofolate ammonia-lyase (cyclizing) (EC 4.3.1.4), encoded by mgk:FSB76_22990.
- ATP + Formate + Tetrahydrofolate <=> ADP + Phosphate + 10-Formyltetrahydrofolate in the cytosol. Formate--Tetrahydrofolate Ligase (EC 6.3.4.3), encoded by asac:ATHSA_0965 or pgi:PG_1321.
- Folate + 2 NADPH + 2 H+ <=> 2 NADP + Tetrahydrofolate in the cytosol. 5,6,7,8-Tetrahydrofolate:Nadp+ Oxidoreductase (EC 1.5.1.3), encoded by pgn:PGN_2061.
- NADP + Tetrahydrofolate <=> NADPH + H+ + Dihydrofolate in the cytosol. 5,6,7,8-tetrahydrofolate:NADP+ oxidoreductase (EC 1.5.1.3), encoded by pgn:PGN_2061.
- NAD + Dihydrofolate <=> NADH + H+ + Folate in the cytosol. Dihydrofolate:NAD+ oxidoreductase (EC 1.5.1.3), encoded by pgn:PGN_2061.
- 2 NAD + Tetrahydrofolate <=> 2 NADH + 2 H+ + Folate in the cytosol. 5,6,7,8-Tetrahydrofolate:NAD+ oxidoreductase (EC 1.5.1.3), encoded by pgn:PGN_2061.
- NADP + Dihydrofolate <=> NADPH + H+ + Folate in the cytosol. Dihydrofolate:NADP+ oxidoreductase (EC 1.5.1.3), encoded by pgn:PGN_2061.
- NADH + H+ + Dihydrofolate <=> NAD + Tetrahydrofolate in the cytosol. 5,6,7,8-Tetrahydrofolate:NAD+ oxidoreductase (EC 1.5.1.3), encoded by pgn:PGN_2061.
- H+ + 5-Formyltetrahydrofolate => H2O + 5-10-Methenyltetrahydrofolate in the cytosol. RXN-6321 (EC 2.1.2.10), encoded by pgi:PG_1559.
- ATP + 5-Formyltetrahydrofolate => ADP + Phosphate + 5-10-Methenyltetrahydrofolate in the cytosol. 5-Formyltetrahydrofolate Cyclo-Ligase (EC 6.3.3.2), encoded by pgt:PGTDC60_0119.